One subsystem of EMBL GEMs Trueperella pyogenes 331 TPYO, a genome-scale metabolic model of Trueperella pyogenes 331 TPYO: 6 reactions and 7 genes.
The model file names no subsystems; reactions are grouped by the subsystem or pathway that their identifiers have in BiGG, VMH, KEGG or MetaCyc, so a group may be only a fragment of its pathway.

reaction | equation | compartment | EC | gene rule | PMID
Ribose-5-phosphate isomerase | Alpha-D-Ribose 5-phosphate ⇌ D-Ribulose 5-phosphate | cytosol | 5.3.1.6 | WP_019126177.1 | -
Ribulose 5-phosphate 3-epimerase | D-Ribulose 5-phosphate ⇌ D-Xylulose 5-phosphate | cytosol | 5.1.3.1 | WP_048713523.1 | -
Transketolase | Alpha-D-Ribose 5-phosphate + D-Xylulose 5-phosphate ⇌ Glyceraldehyde 3-phosphate + Sedoheptulose 7-phosphate | cytosol | 2.2.1.1 | WP_048713578.1 or (WP_048711296.1 and WP_048711298.1) | -
Transketolase | D-Erythrose 4-phosphate + D-Xylulose 5-phosphate ⇌ D-Fructose 6-phosphate + Glyceraldehyde 3-phosphate | cytosol | 2.2.1.1 | WP_048713578.1 or (WP_048711296.1 and WP_048711298.1) | -
Phosphofructokinase (s7p) | ATP + Sedoheptulose 7-phosphate → ADP + H+ + Sedoheptulose 1,7-bisphosphate | cytosol | 2.7.1.11 | WP_048714072.1 | -
Sedoheptulose 1,7-bisphosphate D-glyceraldehyde-3-phosphate-lyase | Sedoheptulose 1,7-bisphosphate ⇌ Dihydroxyacetone phosphate + D-Erythrose 4-phosphate | cytosol | 4.1.2.13 | WP_048711439.1 | -

Genes: WP_048711439.1, WP_048714072.1, WP_048713523.1, WP_019126177.1, WP_048713578.1, WP_048711296.1, WP_048711298.1

Subsystem: Pentose phosphate pathway